Organism: Saccharomyces cerevisiae S288C
Source: YMDB

Proteins
Probable 1-acyl-sn-glycerol-3-phosphate acyltransferase (SLC1, YDL052C, P33333); Glycerol-3-phosphate O-acyltransferase 1 (GPT1, YBL011W, P32784); Glycerol-3-phosphate O-acyltransferase 2 (GPT2, YKR067W, P36148); Lysophospholipid acyltransferase (ALE1, YOR175C, Q08548); CDP-diacylglycerol--glycerol-3-phosphate 3-phosphatidyltransferase (PGS1, YCL004W, P25578); Phosphatidate cytidylyltransferase (CDS1, YBR029C, P38221); Cardiolipin synthase (CRD1, YDL142C, Q07560); Lipase 5 (TGL5, YOR081C, Q12043); Lipase 4 (TGL4, YKR089C, P36165); Phosphatidylglycerophosphatase GEP4, mitochondrial (GEP4, YHR100C, P38812); Taz1p (N1NWI7); Cld1p (N1P9W4); Mitochondrial distribution and morphology protein 35 (MDM35, YKL053C-A, O60200); Mitochondrial distribution and morphology protein 10 (MDM10, YAL010C, P18409); Maintenance of mitochondrial morphology protein 1 (MMM1, YLL006W, P41800); Mitochondrial distribution and morphology protein 34 (MDM34, YGL219C, P53083); Phosphatidate cytidylyltransferase, mitochondrial (TAM41, YGR046W, P53230); Protein UPS1, mitochondrial (UPS1, YLR193C, Q05776); Lysophosphatidic acid:oleoyl-CoA acyltransferase 1 (LOA1, YPR139C, Q06508); Mitochondrial distribution and morphology protein 12 (MDM12, YOL009C, Q92328)

Metabolites
Coenzyme A; Glycerol 3-phosphate; Pyrophosphate; LPA(16:0/0:0); Cytidine triphosphate; Palmityl-CoA; Dihydroxyacetone phosphate; Cytidine monophosphate; NADPH; NADP; hexadec-2-enoyl-CoA; palmitoyl-CoA; hydron; water; phosphate; PA(16:0/16:1(9Z)); CL(14:1(9Z)/14:1(11Z)/14:1(9Z)/28:1(9Z)); 1-MLCL(0:0/16:0/16:0/16:0); 2-MLCL(16:0/16:0/16:0/0:0); CDP-DG(14:1(9Z)/14:1(11Z)); CDP-DG(14:1(9Z)/28:1(9Z)); PA(14:1(9Z)/14:1(11Z)); PGP(16:0/16:0); PG(16:0/16:0); Glycerone phosphate

Reactions of these enzymes among the pathway's metabolites
1. PA(14:1(9Z)/14:1(11Z)) + Hydrogen Ion + Cytidine triphosphate => Pyrophosphate + CDP-DG(14:1(9Z)/14:1(11Z)); enzyme: Phosphatidate cytidylyltransferase (CDS1), Phosphatidate cytidylyltransferase, mitochondrial (TAM41)
2. CDP-DG(14:1(9Z)/14:1(11Z)) + Glycerol 3-phosphate => PGP(16:0/16:0) + Hydrogen Ion + Cytidine monophosphate; enzyme: CDP-diacylglycerol--glycerol-3-phosphate 3-phosphatidyltransferase (PGS1)
3. PGP(16:0/16:0) + water => phosphate + PG(16:0/16:0); enzyme: Phosphatidylglycerophosphatase GEP4, mitochondrial (GEP4)
4. PG(16:0/16:0) + CDP-DG(14:1(9Z)/28:1(9Z)) => Cytidine monophosphate + Hydrogen Ion + CL(14:1(9Z)/14:1(11Z)/14:1(9Z)/28:1(9Z)); enzyme: Cardiolipin synthase (CRD1)
5. CL(14:1(9Z)/14:1(11Z)/14:1(9Z)/28:1(9Z)) => 1-MLCL(0:0/16:0/16:0/16:0); enzyme: Cld1p (N1P9W4)
6. 2-MLCL(16:0/16:0/16:0/0:0) => CL(14:1(9Z)/14:1(11Z)/14:1(9Z)/28:1(9Z)); enzyme: Taz1p (N1NWI7)

Pathway: Cardiolipin Biosynthesis CL(14:1(9Z)/14:1(11Z)/14:1(9Z)/28:1(9Z)) (PW010379)